AGORA2 Escherichia coli KTE168: Nucleotide salvage pathway
Organism: Escherichia coli KTE168
4 reactions and 6 genes.

1. Adenine Phosphoribosyltransferase (ADPT), EC 2.4.2.7, 2.4.2.8
   Adenine + 5-Phospho-alpha-D-ribose 1-diphosphate -> AMP + Diphosphate  (cytosol)
   Genes: WKO_RS20915 or WP_000127356.1
   Rhea 16612; KEGG R00190; MetaNetX MNXR95482

2. Guanine Phosphoribosyltransferase (GUAPRT), EC 2.4.2.22, 2.4.2.7, 2.4.2.8
   Guanine + 5-Phospho-alpha-D-ribose 1-diphosphate -> GMP + Diphosphate  (cytosol)
   Genes: WKO_RS22870 or WKO_RS22015
   Rhea 25427; KEGG R01229; MetaNetX MNXR100409

3. Hypoxanthine Phosphoribosyltransferase (Hypoxanthine) (HXPRT), EC 2.4.2.8
   Hypoxanthine + 5-Phospho-alpha-D-ribose 1-diphosphate -> IMP + Diphosphate  (cytosol)
   Genes: WKO_RS22870
   Rhea 17976; KEGG R01132; MetaNetX MNXR100752

4. uracil phosphoribosyltransferase (UPPRT), EC 2.4.2.9
   5-Phospho-alpha-D-ribose 1-diphosphate + uracil -> Diphosphate + UMP  (cytosol)
   Genes: (WP_001295473.1 or WKO_RS11065) and unknown gene
   KEGG R00966; MetaNetX MNXR105142

Genes: WKO_RS20915, WP_000127356.1, WKO_RS22870, WKO_RS22015, WP_001295473.1, WKO_RS11065